A KEGG organism pathway
Organism: Rhodococcus sp. H-CA8f (Prokaryotes > Bacteria > Actinomycetota > Rhodococcus)
The steps and any description are KEGG's general ones. This genome's genes are matched to them by orthology.
Only part of this genome's gene assignments is listed here.

[Reactions]
  UDP-glucose => UDP-glucuronate. UDP-glucose + H2O + 2 NAD+ <=> UDP-glucuronate + 2 NADH + 2 H+ (R00286, EC 1.1.1.22). Catalysed by UDPglucose 6-dehydrogenase: CPI83_22535, CPI83_22550, CPI83_22610.
  D-Glucuronolactone <=> D-Glucarate. D-Glucuronolactone + NAD+ + 2 H2O <=> D-Glucarate + NADH + H+ (R02957, EC 1.2.1.3). Catalysed by aldehyde dehydrogenase (NAD+): CPI83_13165, CPI83_23760, CPI83_26290.
  2,5-Dioxopentanoate <=> 2-Oxoglutarate. 2,5-Dioxopentanoate + NADP+ + H2O <=> 2-Oxoglutarate + NADPH + H+ (R00264, EC 1.2.1.3). Catalysed by aldehyde dehydrogenase (NAD+): CPI83_13165, CPI83_23760, CPI83_26290.
  L-Arabinonate <=> 2-Dehydro-3-deoxy-L-arabinonate. L-Arabinonate <=> 2-Dehydro-3-deoxy-L-arabinonate + H2O (R02522, EC 4.2.1.25). Catalysed by L-arabonate dehydrase: CPI83_04600.

Name of this pathway: Ascorbate and aldarate metabolism - Rhodococcus sp. H-CA8f
KEGG pathway rhoh00053
Class: Metabolism > Carbohydrate metabolism
